EMBL GEMs Lagierella massiliensis SIT14: Exchange and demand reactions
Organism: Lagierella massiliensis SIT14
109 reactions.

Boundary reactions, extracellular space, both ways: (S)-Propane-1,2-diol; H2O; 1,4-alpha-D-glucan; Meso-2,6-Diaminoheptanedioate; H+; 2-Oxobutanoate; 2-Phosphoglycolate; L-Leucine; L-alanine-D-glutamate-meso-2,6-diaminoheptanedioate; 4-Aminobenzoate; L-Alanine; Chloride; 4-Aminobutanoate; Acetaldehyde; Acetate; Phosphate; Riboflavin; Adenosine; Ammonium; Adenine; D-Alanyl-D-alanine; D-Alanine; L-Glutamine; Glycine; L-Serine; L-Threonine; L-Arginine; AMP; Cys-Gly; Maltose; Maltotriose; N-Acetyl-D-glucosamine(anhydrous)N-Acetylmuramic acid; Fe3+; L-Lysine; Potassium; L-Proline; Butyrate (n-C4:0); Benzoate; Calcium; 1,5-Diaminopentane; Magnesium; Mn2+; Co2+; Zinc; Succinate; Formate; CO2; Coenzyme A; Cu2+; O2; L-Cystathionine; L-Glutamate; Cytidine; Deoxycytidine; Deoxyribose; D-Serine; Ethanolamine; Fe2+; Folate; D-Fructose; Fumarate; Glycerophosphoserine; Galactitol; D-Gluconate; D Gluconate; D-Glucuronate; Glycine betaine; Guanine; Hydrogen sulfide; L-Histidine; 4-Hydroxyphenylacetate; Hypoxanthine; Taurine; L-Isoleucine; Two linked disacharide pentapeptide murein units (uncrosslinked, middle of chain); Two disacharide linked murein units, pentapeptide crosslinked tetrapeptide (A2pm->D-ala) (middle of chain); Three disacharide linked murein units (pentapeptide crosslinked tetrapeptide (A2pm->D-ala) tetrapeptide corsslinked tetrapeptide (A2pm->D-ala)) (middle of chain); Two disacharide linked murein units, tetrapeptide corsslinked tetrapeptide (A2pm->D-ala) (middle of chain); Three disacharide linked murein units (tetrapeptide crosslinked tetrapeptide (A2pm->D-ala) & tetrapeptide corsslinked tetrapeptide (A2pm->D-ala)) (middle of chain); Two linked disacharide pentapeptide and tetrapeptide murein units (uncrosslinked, middle of chain); Two linked disacharide tetrapeptide murein units (uncrosslinked, middle of chain); Two linked disacharide tetrapeptide and tripeptide murein units (uncrosslinked, middle of chain); Two linked disacharide pentapeptide and tripeptide murein units (uncrosslinked, middle of chain); L-Methionine; L methionine R oxide; Molybdate; Undecaprenyl-diphospho-N-acetylmuramoyl-(N-acetylglucosamine)-L-ala-D-glu-meso-2,6-diaminopimeloyl-D-ala-D-ala; Undecaprenyl diphosphate; Nitrous oxide; Nicotinamide; Nitrite; N Ribosylnicotinamide C11H15N2O5; Nitric oxide; (R)-Pantothenate; L-Prolinylglycine; Putrescine; Pullulan (n=1200 repeat units, alpha-1,4 and alph-1,6 bounds); Pyridoxine; L-Tryptophan; L-Valine; Spermidine; Urea; D-Ribose; Undecaprenyl phosphate; Uracil; Xanthosine.
Boundary reactions, cytosol, leaves the system: 2-Octaprenyl-6-hydroxyphenol; 4-Hydroxy-benzyl alcohol; Bis-molybdopterin guanine dinucleotide.